Propanoate metabolism in Azotobacter vinelandii (strain DJ / ATCC BAA-1303)
Subsystem of Path2Models BMID000000141677, a genome-scale metabolic model of Azotobacter vinelandii (strain DJ / ATCC BAA-1303). It holds 21 reactions and 37 genes.
The model assigns no subsystems; reactions are grouped by the KEGG pathway of their KEGG reaction, so a group may be only a fragment of its pathway. Arrows are two-way because the pipeline did not curate directions.

1. Acetyl-CoA:acetyl-CoA C-acetyltransferase (MNXR341_i), EC 2.3.1.16, 2.3.1.9
   CoA + acetoacetyl-CoA(4-) <=> 2 acetyl-CoA(4-)  (intracellular)
   Genes: Avin_07370 or Avin_14260 or Avin_16380 or Avin_17360 or Avin_22240 or Avin_23640

2. 3-Oxopropanoate:NAD+ oxidoreductase (decarboxylating, CoA-acetylating) (MNXR3607_i), EC 1.2.1.-, 1.2.1.18, 1.2.1.27
   CoA + 3-oxopropanoate + NAD(+) <=> NADH(2-) + CO(2) + acetyl-CoA(4-)  (intracellular)
   Genes: Avin_10720 or Avin_13890 or Avin_50080 or MetaCyc_GJ0M_1071_MONOMER or MetaCyc_GJ0M_1385_MONOMER or MetaCyc_GJ0M_4999_MONOMER

3. 3-Oxopropanoate:NADP+ oxidoreductase (decarboxylating, CoA-acetylating) (MNXR5704_i), EC 1.2.1.-, 1.2.1.18
   CO(2) + acetyl-CoA(4-) + NADPH <=> CoA + 3-oxopropanoate + NADP(+)  (intracellular)
   Genes: Avin_10720 or Avin_13890 or Avin_50080

4. L-Alanine:3-oxopropanoate aminotransferase (MNXR738_i), EC 2.6.1.18
   3-oxopropanoate + L-alanine zwitterion <=> beta-alanine zwitterion + pyruvate  (intracellular)
   Genes: Avin_22800

5. beta-alanine:2-oxoglutarate aminotransferase (MNXR32735_i), EC 2.6.1.19, 2.6.1.55
   3-oxopropanoate + L-glutamate <=> beta-alanine zwitterion + 2-oxoglutarate  (intracellular)
   Genes: Avin_22800

6. (2S,3R)-3-hydroxybutane-1,2,3-tricarboxylate pyruvate-lyase (succinate-forming) (MNXR3442_i), EC 4.1.3.30
   pyruvate + succinate(2-) <=> (2S,3R)-3-hydroxybutane-1,2,3-tricarboxylate  (intracellular)
   Genes: Avin_23210 or MetaCyc_GJ0M_2319_MONOMER

7. (2S,3R)-3-Hydroxybutane-1,2,3-tricarboxylate hydro-lyase (MNXR3548_i), EC 4.2.1.99
   (2S,3R)-3-hydroxybutane-1,2,3-tricarboxylate <=> (Z)-but-2-ene-1,2,3-tricarboxylate + H2O  (intracellular)
   Genes: Avin_23470 or MetaCyc_GJ0M_2346_MONOMER

8. 3-oxopropanoate:NADP+ oxidoreductase (CoA-malonylating) (MNXR8994_i), EC 1.2.1.-, 1.2.1.18, 1.2.1.75
   H(+) + malonyl-CoA(5-) + NADPH <=> CoA + 3-oxopropanoate + NADP(+)  (intracellular)
   Genes: Avin_10720 or Avin_13890 or Avin_50080

9. Propan-2-ol:NADP+ oxidoreductase (MNXR643_i), EC 1.1.1.2, 1.1.1.80
   H(+) + acetone + NADPH <=> propan-2-ol + NADP(+)  (intracellular)
   Genes: MetaCyc_GJ0M_745_MONOMER

10. Acetyl-CoA:carbon-dioxide ligase (ADP-forming) (MNXR358_i), EC 6.4.1.2
   H(+) + malonyl-CoA(5-) + ADP + phosphate <=> acetyl-CoA(4-) + ATP + bicarbonate  (intracellular)
   Genes: Avin_06950 or Avin_06960 or Avin_34190 or Avin_38830

11. (S)-Methylmalonate semialdehyde:NAD+ oxidoreductase (CoA-propanoylating) (MNXR3609_i), EC 1.2.1.27
   CoA + NAD(+) + (S)-methylmalonate semialdehyde <=> NADH(2-) + CO(2) + propionyl-CoA(4-)  (intracellular)
   Genes: Avin_10720 or Avin_13890 or Avin_50080

12. 3-Oxopropanoate:NAD+ oxidoreductase (decarboxylating, CoA-acetylating) (MNXR15324_i), EC 1.2.1.18
   H(+) + NADH(2-) + (R)-methylmalonyl-CoA(5-) <=> CoA + NAD(+) + (S)-methylmalonate semialdehyde  (intracellular)
   Genes: Avin_10720 or Avin_13890 or Avin_50080

13. Propane-1,3-diol:NAD+ 1-oxidoreductase (MNXR15038_i), EC 1.1.1.1, 1.1.1.202
   H(+) + NADH(2-) + propanal <=> propan-1-ol + NAD(+)  (intracellular)
   Genes: MetaCyc_GJ0M_2896_MONOMER

14. propanoyl-CoA:phosphate propanoyltransferase (MNXR4501_i), EC 2.3.1.8, 2.3.1.n10
   CoA + propanoyl phosphate <=> propionyl-CoA(4-) + phosphate  (intracellular)
   Genes: Avin_34550 or Avin_41130 or Avin_44020

15. Propionyladenylate:CoA propionyltransferase (MNXR5630_i), EC 6.2.1.1, 6.2.1.17
   H(+) + AMP + propionyl-CoA(4-) <=> CoA + propanoyl-AMP(1-)  (intracellular)
   Genes: Avin_10660 or Avin_34530 or Avin_42750

16. ATP:propanoate adenylyltransferase (MNXR5887_i), EC 2.8.3.1, 6.2.1.1, 6.2.1.17
   H(+) + ATP + propionate <=> diphosphate(3-) + propanoyl-AMP(1-)  (intracellular)
   Genes: Avin_10660 or Avin_34530 or Avin_42750

17. propanoyl-CoA:oxaloacetate C-propanoyltransferase (thioester-hydrolysing, 1-carboxyethyl-forming) (MNXR3444_i), EC 2.3.3.5, 4.1.3.31
   H2O + oxaloacetate + propionyl-CoA(4-) <=> H(+) + (2R,3S)-2-methylcitrate + CoA  (intracellular)
   Genes: Avin_23220

18. 3-Hydroxypropionyl-CoA hydro-lyase (MNXR4458_i), EC 4.2.1.116, 4.2.1.17
   H2O + acryloyl-CoA(4-) <=> 3-hydroxypropanoyl-CoA(4-)  (intracellular)
   Genes: Avin_10710 or Avin_14440

19. ATP:propanoate phosphotransferase (MNXR4375_i), EC 2.7.2.1, 2.7.2.15
   ATP + propionate <=> propanoyl phosphate + ADP  (intracellular)
   Genes: Avin_34560 or Avin_41120 or Avin_44030

20. Succinate:CoA ligase (ADP-forming) (MNXR4958_i), EC 6.2.1.4, 6.2.1.5
   ADP + phosphate + succinyl-CoA(5-) <=> CoA + succinate(2-) + ATP  (intracellular)
   Genes: Avin_29730 or Avin_29740

21. Succinate:CoA ligase (GDP-forming) (MNXR55927_i), EC 6.2.1.4
   H(+) + CoA + succinate(2-) + GTP <=> GDP(2-) + phosphate + succinyl-CoA(5-)  (intracellular)
   Genes: Avin_29730 or Avin_29740

Genes: Avin_29730, Avin_29740, Avin_07370, Avin_14260, Avin_16380, Avin_17360, Avin_22240, Avin_23640, Avin_10720, Avin_13890, Avin_50080, Avin_10710, Avin_14440, MetaCyc_GJ0M_1071_MONOMER, MetaCyc_GJ0M_1385_MONOMER, MetaCyc_GJ0M_4999_MONOMER, Avin_22800, Avin_06950, Avin_06960, Avin_34190, Avin_38830, Avin_34550, Avin_41130, Avin_44020, Avin_23470, MetaCyc_GJ0M_2346_MONOMER, Avin_10660, Avin_34530, Avin_42750, Avin_34560, Avin_41120, Avin_44030, Avin_23210, MetaCyc_GJ0M_2319_MONOMER, Avin_23220, MetaCyc_GJ0M_745_MONOMER, MetaCyc_GJ0M_2896_MONOMER